AB141P03_SEED_model (joshamilton/Hamilton_acI_2017): One carbon pool by folate
Organism: an organism or community that the file does not name
5 reactions and 3 genes.
The model file names no subsystems; reactions are grouped by the subsystem or pathway that their identifiers have in BiGG, VMH, KEGG or MetaCyc, so a group may be only a fragment of its pathway.

1. 5-methyltetrahydrofolate:NADP+ oxidoreductase (rxn00910_c0), EC 1.7.99.5
   NADP + 5-Methyltetrahydrofolate <=> H+ + 5-10-Methylenetetrahydrofolate + NADPH  (cytosol_0)
   Genes: AB141P03_CDS_1367

2. 5-methyltetrahydrofolate:NAD+ oxidoreductase (rxn04954_c0), EC 1.5.1.20
   5-Methyltetrahydrofolate + NAD <=> H+ + NADH + 5-10-Methylenetetrahydrofolate  (cytosol_0)
   Genes: AB141P03_CDS_1367

3. 5,10-methylenetetrahydrofolate:NADP+ oxidoreductase (rxn00907_c0), EC 1.5.1.5
   NADP + 5-10-Methylenetetrahydrofolate <=> 5-10-Methenyltetrahydrofolate + NADPH  (cytosol_0)
   Genes: AB141P03_CDS_1106 and AB141P03_CDS_1106

4. 5,10-Methenyltetrahydrofolate 5-hydrolase(decyclizing) (rxn01211_c0), EC 3.5.4.9
   H2O + 5-10-Methenyltetrahydrofolate <=> 10-Formyltetrahydrofolate + H+  (cytosol_0)
   Genes: AB141P03_CDS_1106 and AB141P03_CDS_1106

5. 5-Formyltetrahydrofolate cyclo-ligase (ADP-forming) (rxn01653_c0), EC 6.3.3.2
   ATP + 5-Formyltetrahydrofolate => 5-10-Methenyltetrahydrofolate + Phosphate + ADP  (cytosol_0)
   Genes: AB141P03_CDS_714